NAD metabolism in Ruminiclostridium nov ERR1022440
Subsystem of AGORA2 Ruminiclostridium nov ERR1022440, a genome-scale metabolic model of Ruminiclostridium nov ERR1022440, version 2.01. It holds 10 reactions and 7 genes.

- ATP + NAD+ -> ADP + H+ + NADP+ in the cytosol. NAD Kinase (EC 2.7.1.23), encoded by ERR1022440.contigs.RAST.CDS.1117.
- dTTP + NAD+ -> dTDP + H+ + NADP+ in the cytosol. NAD kinase (dTTP) (EC 2.7.1.23), encoded by ERR1022440.contigs.RAST.CDS.1117.
- phosphate + N-Ribosylnicotinamide <-> H+ + Nicotinamide + alpha-D-Ribose 1-phosphate in the cytosol. Purine-Nucleoside Phosphorylase (EC 2.4.2.-, 2.4.2.1), encoded by ERR1022440.contigs.RAST.CDS.930.
- H2O + Nicotinamide -> Nicotinate + Ammonium in the cytosol. nicotinamidase (EC 3.5.1.19), encoded by ERR1022440.contigs.RAST.CDS.999.
- H+ + Nicotinate + 5-Phospho-alpha-D-ribose 1-diphosphate -> Nicotinate D-ribonucleotide + Diphosphate in the cytosol. NAPRTase (EC 2.4.2.11), encoded by ERR1022440.contigs.RAST.CDS.354.
- ATP + H+ + Nicotinate D-ribonucleotide -> Deamino-NAD+ + Diphosphate in the cytosol. Nicotinate-Nucleotide Adenylyltransferase (EC 2.7.7.1, 2.7.7.18), encoded by ERR1022440.contigs.RAST.CDS.1714.
- ATP + Deamino-NAD+ + Ammonium -> AMP + H+ + NAD+ + Diphosphate in the cytosol. NAD synthase (nh3) (EC 6.3.1.5, 6.3.5.1), encoded by ERR1022440.contigs.RAST.CDS.1983.
- ATP + Deamino-NAD+ + L-glutamine + H2O -> AMP + L-glutamate + H+ + NAD+ + Diphosphate in the cytosol. NAD Synthase (Glutamine-Hydrolysing) (EC 6.3.5.1), encoded by ERR1022440.contigs.RAST.CDS.1983.
- 5,6-Dimethylbenzimidazole + Nicotinate D-ribonucleotide -> N1-(5-Phospho-alpha-D-ribosyl)-5,6-dimethylbenzimidazole + H+ + Nicotinate in the cytosol. Nicotinate-nucleotide dimethylbenzimidazole phosphoribosyltransferase (EC 2.4.2.21), encoded by ERR1022440.contigs.RAST.CDS.2818.
- H+ + Nicotinate + alpha-D-Ribose 1-phosphate <-> Nicotinate D-ribonucleoside + phosphate in the cytosol. nucleotide phosphatase (EC 2.4.2.1), encoded by ERR1022440.contigs.RAST.CDS.930.

Genes: ERR1022440.contigs.RAST.CDS.1117, ERR1022440.contigs.RAST.CDS.1983, ERR1022440.contigs.RAST.CDS.354, ERR1022440.contigs.RAST.CDS.999, ERR1022440.contigs.RAST.CDS.1714, ERR1022440.contigs.RAST.CDS.2818, ERR1022440.contigs.RAST.CDS.930